model (SysBioChalmers/EnzymeConstrained_humanModels): Lipoic acid metabolism
Organism: Homo sapiens
6 reactions and 3 genes.

- ATP + lipoic acid → lipoyl-AMP + PPi in the cytosol. HMR_6398 (EC 2.7.7.63), encoded by LIPT1. PMID 10103005.
- apoA1 + lipoyl-AMP → [protein]-N6-(lipoyl)lysine + AMP in the cytosol. HMR_6399 (EC 2.7.7.63), encoded by LIPT1.
- 2 H+ + octanoyl-[ACP] + 2 PAPS + 2 SAM → 2 5-deoxyadenosine + lipoyl-[ACP] + 2 methionine + 2 PAP in the cytosol. HMR_6400 (EC 2.8.1.8, 2.3.1.181), encoded by LIAS or LIPT2.
- apoA1 + lipoyl-[ACP] → [ACP] + [protein]-N6-(lipoyl)lysine in the cytosol. HMR_6401 (EC 2.3.1.181), encoded by LIPT2.
- apoA1 + octanoyl-[ACP] → [ACP] + [protein]-N6-(octanoyl)lysine in the cytosol. HMR_6402 (EC 2.3.1.181), encoded by LIPT2.
- [protein]-N6-(octanoyl)lysine + 2 H+ + 2 PAPS + 2 SAM → [protein]-N6-(lipoyl)lysine + 2 5-deoxyadenosine + 2 methionine + 2 PAP in the cytosol. HMR_6403 (EC 2.8.1.8), encoded by LIAS.